Path2Models BMID000000142245: Cysteine and methionine metabolism
Organism: Chlamydia trachomatis IU824
5 reactions and 6 genes.
The model assigns no subsystems; reactions are grouped by the KEGG pathway of their KEGG reaction, so a group may be only a fragment of its pathway. Arrows are two-way because the pipeline did not curate directions.

1. ATP:L-aspartate 4-phosphotransferase, EC 2.7.2.4
   ATP + L-aspartate(1-) <=> 4-phosphonato-L-aspartic acid(2-) + ADP  (intracellular)
   Genes: BN197_3651 or MetaCyc_GJU4_383_MONOMER or MetaCyc_GJU4_713_MONOMER
   KEGG R00480

2. L-Aspartate-4-semialdehyde:NADP+ oxidoreductase (phosphorylating), EC 1.2.1.11
   H(+) + 4-phosphonato-L-aspartic acid(2-) + NADPH <=> L-aspartate 4-semialdehyde + NADP(+) + phosphate  (intracellular)
   Genes: BN197_3661 or MetaCyc_GJU4_384_MONOMER
   KEGG R02291

3. L-homoserine:NADP+ oxidoreductase, EC 1.1.1.3
   H(+) + L-aspartate 4-semialdehyde + NADPH <=> L-homoserine zwitterion + NADP(+)  (intracellular)
   Genes: MetaCyc_GJU4_383_MONOMER
   KEGG R01775

4. 5-Methyltetrahydrofolate:L-homocysteine S-methyltransferase, EC 2.1.1.13, 2.1.1.14
   L-methionine zwitterion + (6S)-5,6,7,8-tetrahydrofolate <=> homocysteine zwitterion + 5-methyltetrahydrofolate(2-)  (intracellular)
   KEGG R00946

5. L-cysteate:2-oxoglutarate aminotransferase, EC 2.6.1.1
   2-oxoglutarate + L-cysteate(1-) <=> 3-sulfonatopyruvate(2-) + L-glutamate  (intracellular)
   Genes: MetaCyc_GJU4_672_MONOMER
   KEGG R02433